EMBL GEMs Lactobacillus plantarum WCFS1: 4 hydroxyphenylacetate catabolism
Organism: Lactobacillus plantarum WCFS1
5 reactions and 2 genes.
The model file names no subsystems; reactions are grouped by the subsystem or pathway that their identifiers have in BiGG, VMH, KEGG or MetaCyc, so a group may be only a fragment of its pathway.

reaction | equation | compartment | EC | gene rule | PMID
4 hydroxyphenylacetate 3 monooxygenase FADH2 | FADH2 + O2 + 4-Hydroxyphenylacetate => FAD + H2O + 3-4-Dihydroxyphenylacetate | cytosol | 1.14.14.9 | YP_004888149.1 | -
3 4 dihydroxyphenylacetate 2 3 dioxygenase | O2 + 3-4-Dihydroxyphenylacetate => H+ + 2-Hydroxy-5-carboxymethylmuconate-Semialdehyde | cytosol | 1.13.11.15 | - | -
5 carboxy 2 oxohept 3 enedioate decarboxylation | H+ + 5-Carboxy-2-oxohept-3-enedioate => CO2 + 2-Hydroxyhepta-2-4-dienedioate | cytosol | - | YP_004888883.1 | -
2hh24dd hydratase | H2O + 2-Hydroxyhepta-2-4-dienedioate => 4-Hydroxy-2-ketopimelate | cytosol | - | - | -
4h2kpi Lyase | 4-Hydroxy-2-ketopimelate => Pyruvate + Succinic semialdehyde | cytosol | 4.1.2.52 | - | -

Genes: YP_004888149.1, YP_004888883.1